Pyruvate metabolism in Paenibacillus mucilaginosus K02
Subsystem of Path2Models BMID000000142452, a genome-scale metabolic model of Paenibacillus mucilaginosus K02. It holds 34 reactions and 48 genes.
The model assigns no subsystems; reactions are grouped by the KEGG pathway of their KEGG reaction, so a group may be only a fragment of its pathway. Arrows are two-way because the pipeline did not curate directions.

- CoA + acetyl phosphate(2-) <=> acetyl-CoA(4-) + phosphate in the intracellular. acetyl-CoA:phosphate acetyltransferase (EC 2.3.1.8), encoded by B2K_26270.
- dihydrolipoylprotein + acetyl-CoA(4-) <=> CoA + [Dihydrolipoyllysine-residue acetyltransferase] S-acetyldihydrolipoyllysine in the intracellular. acetyl-CoA:enzyme N6-(dihydrolipoyl)lysine S-acetyltransferase (EC 2.3.1.12), encoded by B2K_30295 or B2K_14910 or B2K_30290 or B2K_30300 or B2K_30305 or B2K_17915 or B2K_17920.
- H(+) + [Dihydrolipoyllysine-residue acetyltransferase] S-acetyldihydrolipoyllysine + Thiamine diphosphate <=> 2-Hydroxyethyl-ThPP + Enzyme N6-(lipoyl)lysine in the intracellular. R03270 (EC 1.2.4.1), encoded by B2K_30300 or B2K_30305 or B2K_14910 or B2K_30290 or B2K_30295 or B2K_17915 or B2K_17920.
- H(+) + H(+) + pyruvate + Thiamine diphosphate <=> CO(2) + 2-Hydroxyethyl-ThPP in the intracellular. pyruvate:thiamin diphosphate acetaldehydetransferase (decarboxylating) (EC 1.2.4.1, 2.2.1.6, 4.1.1.1), encoded by B2K_30300 or B2K_30305 or B2K_03300 or B2K_03305 or B2K_05135 or B2K_13765 or B2K_14910 or B2K_30290 or B2K_30295 or B2K_17915 or B2K_17920.
- CO(2) + ADP + phosphoenolpyruvate <=> ATP + oxaloacetate in the intracellular. ATP:oxaloacetate carboxy-lyase (transphosphorylating;phosphoenolpyruvate-forming) (EC 4.1.1.49), encoded by B2K_13690 or B2K_35425.
- H(+) + NADH(2-) + oxaloacetate <=> NAD(+) + (S)-malate in the intracellular. (S)-malate:NAD+ oxidoreductase (EC 1.1.1.299, 1.1.1.37, 1.1.1.38), encoded by B2K_08155.
- H2O + fumarate(2-) <=> (S)-malate in the intracellular. (S)-malate hydro-lyase (fumarate-forming) (EC 4.2.1.2), encoded by B2K_08175 or B2K_16920.
- NAD(+) + (S)-malate <=> NADH(2-) + CO(2) + pyruvate in the intracellular. (S)-malate:NAD+ oxidoreductase (decarboxylating) (EC 1.1.1.38, 1.1.1.39, 1.1.1.40, 4.1.1.3), encoded by B2K_02270.
- H(+) + CO(2) + reduced ferredoxin + acetyl-CoA(4-) <=> CoA + oxidized ferredoxin + pyruvate in the intracellular. pyruvate:ferredoxin 2-oxidoreductase (CoA-acetylating) (EC 1.2.7.-, 1.2.7.1), encoded by B2K_17915 or B2K_17920 or B2K_08770 or B2K_14910 or B2K_30290 or B2K_30295 or B2K_30300 or B2K_30305.
- H(+) + NADH(2-) + pyruvate <=> (S)-lactate + NAD(+) in the intracellular. (S)-Lactate:NAD+ oxidoreductase (EC 1.1.1.27), encoded by B2K_05475 or B2K_24090.
- 2 H(+) + pyruvate + 2 ferrocytochrome c <=> (S)-lactate + 2 ferricytochrome c in the intracellular. (S)-Lactate:ferricytochrome-c 2-oxidoreductase (EC 1.1.2.3), encoded by B2K_05475 or B2K_24090.
- pyruvate + (S)-malate <=> (S)-lactate + oxaloacetate in the intracellular. (S)-Lactate:oxaloacetate oxidoreductase (EC 1.1.99.7), encoded by B2K_05475 or B2K_24090.
- H(+) + oxaloacetate + phosphate <=> CO(2) + H2O + phosphoenolpyruvate in the intracellular. phosphate:oxaloacetate carboxy-lyase (adding phosphate;phosphoenolpyruvate-forming) (EC 4.1.1.31), encoded by B2K_35425 or B2K_13690.
- H(+) + oxaloacetate + GTP <=> CO(2) + GDP(2-) + phosphoenolpyruvate in the intracellular. GTP:oxaloacetate carboxy-lyase (adding GTP;phosphoenolpyruvate-forming) (EC 4.1.1.32), encoded by B2K_13690 or B2K_35425.
- H(+) + CO(2) + phosphoenolpyruvate + IDP <=> ITP(3-) + oxaloacetate in the intracellular. ITP:oxaloacetate carboxy-lyase (adding ITP; phosphoenolpyruvate-forming) (EC 4.1.1.32, 4.1.1.49), encoded by B2K_13690 or B2K_35425.
- H(+) + FAD + (S)-malate <=> H(+) + FADH2 + oxaloacetate in the intracellular. (S)-Malate:(acceptor) oxidoreductase (EC 1.1.5.4, 1.1.99.16), encoded by B2K_12100.
- H(+) + oxaloacetate + NADPH <=> NADP(+) + (S)-malate in the intracellular. (S)-malate:NADP+ oxidoreductase (EC 1.1.1.299, 1.1.1.82), encoded by B2K_08155.
- pyruvate + ATP <=> H(+) + ADP + phosphoenolpyruvate in the intracellular. ATP:pyruvate 2-O-phosphotransferase (EC 2.7.1.40), encoded by B2K_02145 or B2K_08125 or B2K_14310 or B2K_15350 or B2K_19970.
- pyruvate + ATP + phosphate <=> H(+) + diphosphate(3-) + AMP + phosphoenolpyruvate in the intracellular. ATP:pyruvate,phosphate phosphotransferase (EC 2.7.9.1), encoded by B2K_08370.
- H2O + pyruvate + ATP <=> 2 H(+) + AMP + phosphoenolpyruvate + phosphate in the intracellular. ATP:pyruvate,water phosphotransferase (EC 2.7.9.2), encoded by B2K_19970 or B2K_02145 or B2K_08125.
- pyruvate + ribonucleoside triphosphate <=> ribonucleoside diphosphate + phosphoenolpyruvate in the intracellular. NTP:pyruvate O2-phosphotransferase (EC 2.7.1.40), encoded by B2K_02145 or B2K_08125 or B2K_19970.
- H(+) + acetate + ATP <=> diphosphate(3-) + acetyl AMP in the intracellular. ATP:acetate adenylyltransferase (EC 6.2.1.1), encoded by B2K_27340.
- H(+) + AMP + acetyl-CoA(4-) <=> CoA + acetyl AMP in the intracellular. acetyl adenylate:CoA acetyltransferase (EC 6.2.1.1), encoded by B2K_27340.
- acetyl phosphate(2-) + phosphate <=> diphosphate(3-) + acetate in the intracellular. diphosphate:acetate phosphotransferase (EC 2.7.2.12), encoded by B2K_27815.
- acetyl phosphate(2-) + ADP <=> acetate + ATP in the intracellular. ATP:acetate phosphotransferase (EC 2.7.2.1, 2.7.2.15), encoded by B2K_27815.
- CoA + acetate + ATP <=> acetyl-CoA(4-) + ADP + phosphate in the intracellular. Acetate:CoA ligase (ADP-forming) (EC 6.2.1.13), encoded by B2K_27340.
- H2O + acetyl-CoA(4-) + 3-methyl-2-oxobutanoate <=> H(+) + CoA + (2S)-2-isopropylmalate(2-) in the intracellular. acetyl-CoA:3-methyl-2-oxobutanoate C-acetyltransferase (thioester-hydrolysing, carboxymethyl-forming) (EC 2.3.3.13, 4.1.3.12), encoded by B2K_02730 or B2K_03315 or B2K_09805.
- H(+) + NADH(2-) + acetyl-CoA(4-) <=> CoA + acetaldehyde + NAD(+) in the intracellular. acetaldehyde:NAD+ oxidoreductase (CoA-acetylating) (EC 1.2.1.10), encoded by B2K_08885.
- H(+) + NADH(2-) + Enzyme N6-(lipoyl)lysine <=> dihydrolipoylprotein + NAD(+) in the intracellular. enzyme N6-(dihydrolipoyl)lysine:NAD+ oxidoreductase (EC 1.8.1.4), encoded by B2K_14910 or B2K_30290 or B2K_26275 or B2K_26280 or B2K_14915 or B2K_14920 or B2K_14925 or B2K_30295 or B2K_30300 or B2K_30305 or B2K_17915 or B2K_17920.
- CoA + pyruvate <=> acetyl-CoA(4-) + formate in the intracellular. Acetyl-CoA:formate C-acetyltransferase (EC 1.97.1.4, 2.3.1.54), encoded by B2K_08770 or B2K_14910 or B2K_17915 or B2K_17920 or B2K_30290 or B2K_30295 or B2K_30300 or B2K_30305.
- H(+) + malonyl-CoA(5-) + ADP + phosphate <=> acetyl-CoA(4-) + ATP + bicarbonate in the intracellular. Acetyl-CoA:carbon-dioxide ligase (ADP-forming) (EC 6.4.1.2), encoded by B2K_08115 or B2K_08120 or B2K_14790 or B2K_14795.
- methylglyoxal + glutathione <=> (R)-S-lactoylglutathionate(1-) in the intracellular. (R)-S-Lactoylglutathione methylglyoxal-lyase (isomerizing) (EC 4.4.1.5), encoded by B2K_27690.
- H(+) + (R)-lactate + glutathione <=> (R)-S-lactoylglutathionate(1-) + H2O in the intracellular. (R)-S-Lactoylglutathione hydrolase (EC 3.1.2.6), encoded by B2K_23685.
- succinate(2-) + Ubiquinone <=> Ubiquinol + fumarate(2-) in the intracellular. Succinate:ubiquinone oxidoreductase (EC 1.3.5.1), encoded by B2K_05865 or B2K_05870 or B2K_05875.

Genes: B2K_30300, B2K_30305, B2K_03300, B2K_03305, B2K_05135, B2K_13765, B2K_14910, B2K_30290, B2K_30295, B2K_17915, B2K_17920, B2K_05475, B2K_24090, B2K_02145, B2K_08125, B2K_14310, B2K_15350, B2K_19970, B2K_26275, B2K_26280, B2K_14915, B2K_14920, B2K_14925, B2K_13690, B2K_35425, B2K_08770, B2K_08175, B2K_16920, B2K_08155, B2K_02730, B2K_03315, B2K_09805, B2K_08885, B2K_26270, B2K_27815, B2K_08370, B2K_27690, B2K_23685, B2K_02270, B2K_12100, B2K_27340, B2K_08115, B2K_08120, B2K_14790, B2K_14795, B2K_05865, B2K_05870, B2K_05875